Purine synthesis in Bifidobacterium breve MCC 1094
Subsystem of AGORA2 Bifidobacterium breve MCC 1094, a genome-scale metabolic model of Bifidobacterium breve MCC 1094, version 2.01. It holds 11 reactions and 10 genes.

1. adenylsuccinate lyase, EC 4.3.2.2
   N6-(1,2-Dicarboxyethyl)-AMP <=> AMP + Fumarate  (cytosol)
   Genes: BBM1094_RS08315
   Rhea 16856; KEGG R01083; MetaNetX MNXR95493

2. adenylosuccinate lyase, EC 4.3.2.2
   (S)-2-[5-Amino-1-(5-phospho-D-ribosyl)imidazole-4-carboxamido]succinate <=> 5-Amino-1-(5-Phospho-D-ribosyl)imidazole-4-carboxamide + Fumarate  (cytosol)
   Genes: BBM1094_RS08315
   MetaNetX MNXR95494

3. Phosphoribosylaminoimidazolecarboxamide Formyltransferase, EC 2.1.2.3
   10-Formyltetrahydrofolate + 5-Amino-1-(5-Phospho-D-ribosyl)imidazole-4-carboxamide <=> 5-Formamido-1-(5-phospho-D-ribosyl)imidazole-4-carboxamide + 5,6,7,8-Tetrahydrofolate  (cytosol)
   Genes: BBM1094_RS01745 and BBM1094_RS01745
   Rhea 22195; KEGG R04560; MetaNetX MNXR95639

4. IMP Cyclohydrolase, EC 2.1.2.3, 3.5.4.10
   H2O + IMP <=> 5-Formamido-1-(5-phospho-D-ribosyl)imidazole-4-carboxamide  (cytosol)
   Genes: BBM1094_RS01745 and BBM1094_RS01745
   Rhea 18448; KEGG R01127; MetaNetX MNXR100783

5. Glutamine Phosphoribosyldiphosphate Amidotransferase, EC 2.4.2.14
   L-glutamine + H2O + 5-Phospho-alpha-D-ribose 1-diphosphate => L-glutamate + Diphosphate + 5-Phospho-beta-D-ribosylamine  (cytosol)
   Genes: BBM1094_RS00320
   Rhea 14908; KEGG R01072; MetaNetX MNXR100287

6. phosphoribosylglycinamide synthetase, EC 6.3.4.13
   ATP + Glycine + 5-Phospho-beta-D-ribosylamine => ADP + N1-(5-Phospho-D-ribosyl)glycinamide + H+ + phosphate  (cytosol)
   Genes: BBM1094_RS00310
   MetaNetX MNXR69784

7. GAR transformylase-T, EC 2.1.2.-
   ATP + Formate + N1-(5-Phospho-D-ribosyl)glycinamide => ADP + N2-Formyl-N1-(5-phospho-D-ribosyl)glycinamide + H+ + phosphate  (cytosol)
   Genes: BBM1094_RS00370
   MetaNetX MNXR2552

8. Phosphoribosylformylglycinamidine Synthase, EC 6.3.5.3
   ATP + N2-Formyl-N1-(5-phospho-D-ribosyl)glycinamide + L-glutamine + H2O => ADP + 2-(Formamido)-N1-(5-phospho-D-ribosyl)acetamidine + L-glutamate + H+ + phosphate  (cytosol)
   Genes: BBM1094_RS00360 and BBM1094_RS00360 and unknown gene
   MetaNetX MNXR103165

9. phosphoribosylaminoimidazole synthase, EC 6.3.3.1
   ATP + 2-(Formamido)-N1-(5-phospho-D-ribosyl)acetamidine => ADP + 5-amino-1-(5-phospho-D-ribosyl)imidazole + 2 H+ + phosphate  (cytosol)
   Genes: BBM1094_RS00315
   MetaNetX MNXR103157

10. Phosphoribosylaminoimidazole carboxylase, EC 4.1.1.21
   5-amino-1-(5-phospho-D-ribosyl)imidazole + ATP + Bicarbonate => 5-amino-1-(5-phospho-D-ribosyl)imidazole-4-carboxylate + ADP + H+ + phosphate  (cytosol)
   Genes: BBM1094_RS00200 and BBM1094_RS00205
   MetaNetX MNXR79878

11. phosphoribosylaminoimidazolesuccinocarboxamide synthase, EC 6.3.2.6
   5-amino-1-(5-phospho-D-ribosyl)imidazole-4-carboxylate + L-aspartate + ATP => (S)-2-[5-Amino-1-(5-phospho-D-ribosyl)imidazole-4-carboxamido]succinate + ADP + H+ + phosphate  (cytosol)
   Genes: BBM1094_RS00365
   MetaNetX MNXR103158